Organism: Mus musculus
Category: Metabolic
Propagated by homology from PW024098

## Reactions among these elements
1. Dihydroxyacetone phosphate + NADH => Glycerol 3-phosphate + NAD; catalysed by Glycerol-3-phosphate dehydrogenase [NAD(+)], cytoplasmic (Gpd1)
2. Meadoyl-CoA + Glycerol 3-phosphate => Coenzyme A + LysoPA(20:3(5Z,8Z,11Z)/0:0); catalysed by Glycerol-3-phosphate acyltransferase (Gpam)
3. LysoPA(20:3(5Z,8Z,11Z)/0:0) + Linoleoyl-CoA => Coenzyme A + PA(20:3(5Z,8Z,11Z)/18:2(9Z,12Z)); catalysed by 1-Acyl-sn-glycerol-3-phosphate acyltransferase
4. PA(20:3(5Z,8Z,11Z)/18:2(9Z,12Z)) + Water => DG(20:3(5Z,8Z,11Z)/18:2(9Z,12Z)/0:0) + Phosphate; catalysed by Phosphatidate phosphatase
5. DG(20:3(5Z,8Z,11Z)/18:2(9Z,12Z)/0:0) + γ-Linolenoyl-CoA => TG(20:3(5Z,8Z,11Z)/18:2(9Z,12Z)/18:3(6Z,9Z,12Z)) + Coenzyme A; catalysed by Diacylglycerol O-acyltransferase

## Proteins
Glycerol-3-phosphate dehydrogenase [NAD(+)], cytoplasmic (Gpd1, P13707); Glycerol-3-phosphate dehydrogenase [NAD(+)], cytoplasmic (Gpd1, Q5DTS5); Glycerol-3-phosphate acyltransferase; 1-acyl-sn-glycerol-3-phosphate acyltransferase

## Genes in the diagram
Gpam, Agpat1, Lpin1, Dgat1

## Metabolites
Coenzyme A; DG(20:3(5Z,8Z,11Z)/18:2(9Z,12Z)/0:0); Dihydroxyacetone phosphate; Glycerol 3-phosphate; Hydrogen Ion; Linoleoyl-CoA; LysoPA(20:3(5Z,8Z,11Z)/0:0); Meadoyl-CoA; NAD; NADH; PA(20:3(5Z,8Z,11Z)/18:2(9Z,12Z)); Phosphate; TG(20:3(5Z,8Z,11Z)/18:2(9Z,12Z)/18:3(6Z,9Z,12Z)); Water; γ-Linolenoyl-CoA

## Summary
A triglyceride (TG, triacylglycerol, TAG, or triacylglyceride) is an ester derived from glycerol and three fatty acids. Triglycerides are the main constituents of body fat in humans and other animals, as well as vegetable fat. They are also present in the blood to enable the bidirectional transference of adipose fat and blood glucose from the liver, and are a major component of human skin oils. (Wikipedia) De novo biosynthesis of triglycerides is also known as the phosphatidic acid pathway, and it is mainly associated with the liver and adipose tissue. All membrane-localized enzymes are coloured dark green in the image. First, dihydroxyacetone phosphate (or glycerone phosphate) from glycolysis is used by the cytosolic enzyme glycerol-3-phosphate dehydrogenase [NAD(+)] to synthesize sn-glycerol 3-phosphate. Second, the mitochondrial outer membrane enzyme glycerol-3-phosphate acyltransferase esterifies an acyl-group to the sn-1 position of sn-glycerol 3-phosphate to form 1-acyl-sn-glycerol 3-phosphate (lysophosphatidic acid or LPA). The next three steps are localized to the endoplasmic reticulum membrane. The enzyme 1-acyl-sn-glycerol-3-phosphate acyltransferase converts LPA into phosphatidic acid (1,2-diacyl-sn-glycerol 3-phosphate) by esterifying an acyl-group to the sn-2 position of the glycerol backbone. Next, magnesium-dependent phosphatidate phosphatase catalyzes the conversion of phosphatidic acid into diacylglycerol. Last, the enzyme diacylglycerol O-acyltransferase synthesizes triacylglycerol from diacylglycerol and a fatty acyl-CoA.

Pathway: De Novo Triacylglycerol Biosynthesis TG(20:3(5Z,8Z,11Z)/18:2(9Z,12Z)/18:3(6Z,9Z,12Z)) (PW138301)